Phenylalanine, tyrosine and tryptophan biosynthesis in Paucilactobacillus wasatchensis
Subsystem of Lactobacillus sp. WDC04 (Tjmoutinho/Lactobacillus), a genome-scale metabolic model of Paucilactobacillus wasatchensis. It holds 14 reactions and 12 genes.
The model file names no subsystems; reactions are grouped by the subsystem or pathway that their identifiers have in BiGG, VMH, KEGG or MetaCyc, so a group may be only a fragment of its pathway.

1. ATP:shikimate 3-phosphotransferase, EC 2.7.1.71
   ATP + Shikimate ⇌ ADP + H+ + 3-phosphoshikimate  (cytosol)
   Genes: 1335616_._4_._peg_._745

2. 5-O-(1-Carboxyvinyl)-3-phosphoshikimate phosphate-lyase (chorismate-forming), EC 4.2.3.5
   5-O--1-Carboxyvinyl-3-phosphoshikimate → Phosphate + Chorismate  (cytosol)
   Genes: 1335616_._4_._peg_._748

3. Chorismate pyruvate-lyase (amino-accepting), EC 4.1.3.27
   L-Glutamine + Chorismate → Pyruvate + L-Glutamate + H+ + Anthranilate  (cytosol)
   Genes: 1335616_._4_._peg_._653

4. N-(5-Phospho-D-ribosyl)anthranilate:pyrophosphate phosphoribosyl-transferase, EC 2.4.2.18
   Anthranilate + PRPP → PPi + H+ + N-5-phosphoribosyl-anthranilate  (cytosol)
   Genes: 1335616_._4_._peg_._650

5. N-(5-Phospho-beta-D-ribosyl)anthranilate ketol-isomerase, EC 5.3.1.24
   N-5-phosphoribosyl-anthranilate ⇌ 1-(2-carboxyphenylamino)-1-deoxyribulose 5-phosphate  (cytosol)
   Genes: 1335616_._4_._peg_._648

6. 1-(2-Carboxyphenylamino)-1-deoxy-D-ribulose-5-phosphate carboxy-lyase(cyclizing), EC 4.1.1.48
   H+ + 1-(2-carboxyphenylamino)-1-deoxyribulose 5-phosphate → H2O + CO2 + Indoleglycerol phosphate  (cytosol)
   Genes: 1335616_._4_._peg_._649

7. (1S,2R)-1-C-(indol-3-yl)glycerol 3-phosphate D-glyceraldehyde-3-phosphate-lyase, EC 4.1.2.8, 4.2.1.20
   Indoleglycerol phosphate ⇌ Glyceraldehyde3-phosphate + indol  (cytosol)
   Genes: 1335616_._4_._peg_._646 and 1335616_._4_._peg_._647

8. L-serine hydro-lyase (adding indole; L-tryptophan-forming), EC 4.2.1.122, 4.2.1.20
   L-Serine + indol → H2O + L-Tryptophan  (cytosol)
   Genes: 1335616_._4_._peg_._646 and 1335616_._4_._peg_._647

9. chorismate pyruvate-lyase (amino-accepting; anthranilate-forming), EC 4.1.3.27
   NH3 + Chorismate → H2O + Pyruvate + H+ + Anthranilate  (cytosol)
   Genes: 1335616_._4_._peg_._653

10. L-arogenate:2-oxoglutarate aminotransferase, EC 2.6.1.57, 2.6.1.78
   Oxaloacetate + Pretyrosine ⇌ L-Aspartate + Prephenate  (cytosol)
   Genes: 1335616_._4_._peg_._417

11. Prephenate:NAD+ oxidoreductase(decarboxylating), EC 1.3.1.12
   NAD + Prephenate → NADH + CO2 + p-hydroxyphenylpyruvate  (cytosol)
   Genes: 1335616_._4_._peg_._746

12. Prephenate:NADP+ oxidoreductase(decarboxylating), EC 1.3.1.13
   NADP + Prephenate → NADPH + CO2 + p-hydroxyphenylpyruvate  (cytosol)
   Genes: 1335616_._4_._peg_._746

13. Phosphoenolpyruvate:D-erythrose-4-phosphate C-(1-carboxyvinyl)transferase (phosphate hydrolysing, 2-carboxy-2-oxoethyl-forming), EC 2.5.1.54, 4.1.2.15
   H2O + Phosphoenolpyruvate + D-Erythrose4-phosphate → Phosphate + DAHP  (cytosol)
   Genes: 1335616_._4_._peg_._750

14. 2-Dehydro-3-deoxy-D-arabino-heptonate 7-phosphate phosphate-lyase (cyclyzing), EC 4.2.3.4
   DAHP → Phosphate + 5-Dehydroquinate  (cytosol)
   Genes: 1335616_._4_._peg_._749

Genes: 1335616_._4_._peg_._646, 1335616_._4_._peg_._647, 1335616_._4_._peg_._745, 1335616_._4_._peg_._746, 1335616_._4_._peg_._749, 1335616_._4_._peg_._653, 1335616_._4_._peg_._748, 1335616_._4_._peg_._417, 1335616_._4_._peg_._648, 1335616_._4_._peg_._650, 1335616_._4_._peg_._750, 1335616_._4_._peg_._649